MetaCyc:phytyl diphosphate biosynthesis in an organism or community that the file does not name
Subsystem of Model Exported from COBRA Toolbox (emilpaulitz/PCM), a genome-scale metabolic model of an organism or community that the file does not name. It holds 3 reactions and 10 genes.

reaction | equation | compartment | EC | gene rule | PMID
R08755: tetrahydrogeranylgeranyl-diphosphate:NADP+ oxidoreductase | NADPH + H+, proton + Dihydrogeranylgeranyl diphosphate → NADP+ + Tetrahydrogeranylgeranyl diphosphate | chloroplast | 1.3.1.- | At1g03630 or At1g15710 or At2g05990 or At4g13010 or At1g23740 or At1g74470 or At4g27440 or At3g17810 or At5g54190 or At5g18660 | -
R08756: phytyl-diphosphate:NADP+ oxidoreductase | NADPH + Tetrahydrogeranylgeranyl diphosphate → NADP+ + 2 H+, proton + [PR010401] Phytyl_diphosphate | chloroplast | 1.3.1.- | At1g03630 or At1g15710 or At2g05990 or At4g13010 or At1g23740 or At1g74470 or At4g27440 or At3g17810 or At5g54190 or At5g18660 | -
R08754: dihydrogeranylgeranyl-diphosphate:NADP+ oxidoreductase | NADPH + 4 H+, proton + Geranylgeranyl_diphosphate → NADP+ + Dihydrogeranylgeranyl diphosphate | chloroplast | 1.3.1.- | At1g03630 or At1g15710 or At2g05990 or At4g13010 or At1g23740 or At1g74470 or At4g27440 or At3g17810 or At5g54190 or At5g18660 | -

Genes: At1g03630, At1g15710, At2g05990, At4g13010, At1g23740, At1g74470, At4g27440, At3g17810, At5g54190, At5g18660